AGORA2 Escherichia coli EC302 04: Biotin metabolism
Organism: Escherichia coli EC302 04
19 reactions and 13 genes.

1. 8-amino-7-oxononanoate synthase (AOXSr), EC 2.3.1.47
   L-alanine + proton + Pimeloyl-CoA <-> 8-Amino-7-oxononanoate + Carbon dioxide + Coenzyme A  (cytosol)
   MetaNetX MNXR733

2. adenosylmethionine-8-amino-7-oxononanoate transaminase (AMAOTr), EC 2.6.1.62
   8-Amino-7-oxononanoate + S-Adenosyl-L-methionine <-> S-Adenosyl-4-methylthio-2-oxobutanoate + 7,8-Diaminononanoate  (cytosol)
   Genes: 1230480.3.1118.peg
   MetaNetX MNXR700

3. dethiobiotin synthase (DBTS), EC 6.3.3.3
   ATP + Carbon dioxide + 7,8-Diaminononanoate -> ADP + Dethiobiotin + 3 proton + hydrogenphosphate  (cytosol)
   Genes: 1230480.3.1114.peg or 1230480.3.1680.peg
   MetaNetX MNXR1455

4. Biotin synthase (BTS4), EC 2.8.1.6
   S-Adenosyl-L-methionine + Dethiobiotin + Sulfur -> Biotin + 5-Deoxyadenosine + proton + L-methionine  (cytosol)
   Genes: 1230480.3.1117.peg
   MetaNetX MNXR81823

5. Biotin-amide amidohydrolase (BAAH)
   Biotin amide + Water <-> Biotin + Ammonium  (cytosol)
   Genes: WP_001309115.1 or C381_RS10450

6. Biotin sulfoxide reductase (BSORx), EC 1.-.-.-
   d-biotin d-sulfoxide + proton + Nicotinamide adenine dinucleotide - reduced -> Biotin + Water + Nicotinamide adenine dinucleotide  (cytosol)
   Genes: C381_RS16115 or WP_000024003.1
   MetaNetX MNXR26767

7. Biotin sulfoxide reductase (BSORy), EC 1.-.-.-
   d-biotin d-sulfoxide + proton + Nicotinamide adenine dinucleotide phosphate - reduced -> Biotin + Water + Nicotinamide adenine dinucleotide phosphate  (cytosol)
   Genes: WP_000024003.1 or C381_RS16115
   MetaNetX MNXR26768

8. biotin-carboxyl-carrier-protein:carbon-dioxide ligase (ADP-forming) (BTNCLi)
   Holocarboxylase (biotin covalent bound to Lys residue of apoC) + ATP + Bicarbonate -> ADP + Carboxybiotin-carboxyl-carrier protein + proton + hydrogenphosphate  (cytosol)
   Genes: (C381_RS13260 and unknown gene and C381_RS13265 and C381_RS22965) or WP_000815588.1

9. Biotinidase (Biotin) (BTND1), EC 3.5.1.12
   Biocytin + Water -> Biotin + L-lysine  (cytosol)
   Genes: C381_RS10450 or WP_001309115.1
   MetaNetX MNXR96331

10. Malonyl-CoA methyltransferase BioC (MALCOAMT), EC 2.1.1.197
   S-Adenosyl-L-methionine + Malonyl-CoA -> S-Adenosyl-L-homocysteine + Malonyl-CoA methyl ester  (cytosol)

11. Malonyl-CoA condensation catalyzed by FabH (MALCOACD)
   proton + Malonyl-[acyl-carrier protein] + Malonyl-CoA methyl ester -> 3-ketoglutaryl-ACP methyl ester + Carbon dioxide + Coenzyme A  (cytosol)

12. 3-ketoacyl-ACP-reductase (FabG) (3OAACPR1)
   3-ketoglutaryl-ACP methyl ester + proton + Nicotinamide adenine dinucleotide phosphate - reduced -> 3-hydroxyglutaryl-ACP methyl ester + Nicotinamide adenine dinucleotide phosphate  (cytosol)

13. 3-hydroxyacyl-ACP-dehydratase (FabZ) (3HACPR1)
   3-hydroxyglutaryl-ACP methyl ester -> Enoylglutaryl-ACP methyl ester + Water  (cytosol)

14. Enoyl-ACP-reductase (FabI) (EACPR1)
   Enoylglutaryl-ACP methyl ester + proton + Nicotinamide adenine dinucleotide phosphate - reduced -> Glutaryl-ACP methyl ester + Nicotinamide adenine dinucleotide phosphate  (cytosol)

15. Glutaryl-ACP condensation catalyzed by FabB or FabF (GACPCD)
   Glutaryl-ACP methyl ester + proton + Malonyl-[acyl-carrier protein] -> 3-ketopimeloyl-ACP methyl ester + acyl carrier protein + Carbon dioxide  (cytosol)

16. 3-ketoacyl-ACP-reductase (FabG) (3OAACPR2)
   3-ketopimeloyl-ACP methyl ester + proton + Nicotinamide adenine dinucleotide phosphate - reduced -> 3-hydroxypimeloyl-ACP methyl ester + Nicotinamide adenine dinucleotide phosphate  (cytosol)

17. 3-hydroxyacyl-ACP-dehydratase (FabZ) (3HACPR2)
   3-hydroxypimeloyl-ACP methyl ester -> Enoylpimeloyl-ACP methyl ester + Water  (cytosol)

18. Enoyl-ACP-reductase (FabI) (EACPR2)
   Enoylpimeloyl-ACP methyl ester + proton + Nicotinamide adenine dinucleotide phosphate - reduced -> Nicotinamide adenine dinucleotide phosphate + Pimeloyl-ACP methyl ester  (cytosol)

19. Cleavage of ester from pimeloyl-ACP methyl ester (BioH) (PMACPME), EC 3.1.1.85
   Water + Pimeloyl-ACP methyl ester -> proton + methanol + Pimeloyl-ACP  (cytosol)
   Genes: 1230480.3.3417_4.peg

Genes: 1230480.3.1118.peg, WP_001309115.1, C381_RS10450, C381_RS16115, WP_000024003.1, C381_RS13260, C381_RS13265, C381_RS22965, WP_000815588.1, 1230480.3.1117.peg, 1230480.3.1114.peg, 1230480.3.1680.peg, 1230480.3.3417_4.peg